One subsystem of Opitutus_sp_GAS368 (AuReMe/HoloInteract), a genome-scale metabolic model of Opitutus sp. GAS368: 6 reactions and 3 genes.

- a tRNA precursor with a 5' extension and a short 3' extension + H2O -> a tRNA precursor with a short 3' extension + a tRNA fragment in the cytosol. ribonuclease P protein component, encoded by BLU29_RS07545.
- a tRNA precursor with a short 3' extension + phosphate -> an uncharged tRNA + a ribonucleoside diphosphate in the cytosol. ribonuclease PH, encoded by BLU29_RS02250.
- a tRNA precursor with a short 3' extension -> an uncharged tRNA + a nucleoside 5'-monophosphate in the cytosol. ribonuclease D, encoded by BLU29_RS07120.
- a tRNA precursor with a 5' extension and a short 3' extension + phosphate -> a tRNA precursor with a 5' extension + a ribonucleoside diphosphate in the cytosol. ribonuclease PH, encoded by BLU29_RS02250.
- a tRNA precursor with a 5' extension + H2O -> an uncharged tRNA + a tRNA fragment in the cytosol. ribonuclease P protein component, encoded by BLU29_RS07545.
- a tRNA precursor with a 5' extension and a short 3' extension -> a tRNA precursor with a 5' extension + a ribonucleoside 5'-monophosphate in the cytosol. ribonuclease D, encoded by BLU29_RS07120.

Genes: BLU29_RS07545, BLU29_RS02250, BLU29_RS07120

Subsystem: tRNA processing